bin35.mdl (vicru93/Community-scale-metabolic-modelling-in-AD): Propanoate metabolism
Organism: an organism or community that the file does not name
5 reactions and 12 genes.
The model file names no subsystems; reactions are grouped by the subsystem or pathway that their identifiers have in BiGG, VMH, KEGG or MetaCyc, so a group may be only a fragment of its pathway.

1. (S)-methylmalonyl-CoA carboxy-lyase (propanoyl-CoA-forming), EC 4.1.1.41, 7.2.4.3, 4.1.1.94
   H+ + D-methylmalonyl-CoA → CO2 + Propionyl-CoA  (cytosol)
   Genes: bin35.fa_assembly.RAST.CDS.2698

2. propanoyl-CoA:phosphate propanoyltransferase, EC 2.3.1.-, 2.3.1.222, 2.3.1.8
   Phosphate + Propionyl-CoA ⇌ CoA + Propionyl phosphate  (cytosol)
   Genes: bin35.fa_assembly.RAST.CDS.2741_mRNA and bin35.fa_assembly.RAST.CDS.2741

3. Propionyladenylate:CoA propionyltransferase, EC 6.2.1.1, 6.2.1.17
   CoA + Propionyladenylate → AMP + H+ + Propionyl-CoA  (cytosol)
   Genes: bin35.fa_assembly.RAST.CDS.530 and bin35.fa_assembly.RAST.CDS.530_mRNA

4. Propane-1,3-diol:NAD+ 1-oxidoreductase, EC 1.1.1.1, 1.1.1.202
   NADH + H+ + Propanal ⇌ NAD + Optal  (cytosol)
   Genes: bin35.fa_assembly.RAST.CDS.656 and bin35.fa_assembly.RAST.CDS.50 and bin35.fa_assembly.RAST.CDS.1440 and bin35.fa_assembly.RAST.CDS.50_mRNA and bin35.fa_assembly.RAST.CDS.1440_mRNA

5. 2-oxobutanoate:ferredoxin 2-oxidoreductase (CoA-propanoylating), EC 1.2.7.2, 1.2.7.1
   CoA + 2-Oxobutyrate + 2 Oxidizedferredoxin → CO2 + H+ + Propionyl-CoA + 2 Reducedferredoxin  (cytosol)
   Genes: bin35.fa_assembly.RAST.CDS.418 and bin35.fa_assembly.RAST.CDS.418_mRNA

Genes: bin35.fa_assembly.RAST.CDS.2698, bin35.fa_assembly.RAST.CDS.2741_mRNA, bin35.fa_assembly.RAST.CDS.2741, bin35.fa_assembly.RAST.CDS.530, bin35.fa_assembly.RAST.CDS.530_mRNA, bin35.fa_assembly.RAST.CDS.656, bin35.fa_assembly.RAST.CDS.50, bin35.fa_assembly.RAST.CDS.1440, bin35.fa_assembly.RAST.CDS.50_mRNA, bin35.fa_assembly.RAST.CDS.1440_mRNA, bin35.fa_assembly.RAST.CDS.418, bin35.fa_assembly.RAST.CDS.418_mRNA